Pathway: Sulfur relay system - Capnocytophaga sp. oral taxon 323
KEGG pathway col04122
Organism: Capnocytophaga sp. oral taxon 323 (Prokaryotes > Bacteria > Bacteroidota > Capnocytophaga)
Genes are placed on KEGG's reference pathway by orthology. The organism may not use every step.
Class: Genetic Information Processing > Folding, sorting and degradation

Ubiquitin and ubiquitin-like proteins (Ubls) are signalling messengers that control many cellular functions, such as cell proliferation, apoptosis, and DNA repair. It is suggested that Ub-protein modification evolved from prokaryotic sulfurtransfer systems. Molybdenum cofactor (Moco) and thiamin are sulfur-containing cofactors whose biosynthesis includes a key sulfur transfer step that uses unique sulfur carrier proteins, MoaD and ThiS. Ubiquitin, MoaD, and ThiS are all structurally related proteins whose C-termini are activated through adenylation by homologous E1-like enzymes. s2T biosynthesis may share similar chemistry with Moco and thiamin synthesis. In Saccharomyces cerevisiae, Urm1 and Uba4 function as part of a ubl protein conjugation system, though they have sequence homology to bacterial sulfur-transfer enzymes and the ability to function in sulfur transfer.

## Genes
- AM608_04380: cysteine desulfurase [K04487; EC 2.8.1.7]
- AM608_02255: thiouridylase [K00566; EC 2.8.1.13]
